dipicolinate biosynthesis in an organism or community that the file does not name
Subsystem of GCF_000154205.1_ASM15420v1_genomic (zimmmermann-kogadeeva-group/GEMsembler), a genome-scale metabolic model of an organism or community that the file does not name. It holds 3 reactions and 3 genes.

- ATP + L-Aspartate <=> ADP + 4-Phospho-L-aspartate in the cytosol. ATP:L-aspartate 4-phosphotransferase (EC 2.7.2.4), encoded by NZ_DS362245.1_37185_34771.
- Phosphate + NADP + L-Aspartate4-semialdehyde <=> H+ + NADPH + 4-Phospho-L-aspartate in the cytosol. L-Aspartate-4-semialdehyde:NADP+ oxidoreductase (phosphorylating) (EC 1.2.1.11), encoded by NZ_DS362233.1_25842_26834.
- Pyruvate + L-Aspartate4-semialdehyde => H+ + H2O + (2S,4S)-4-Hydroxy-2,3,4,5-tetrahydrodipicolinate in the cytosol. L-Aspartate-4-semialdehyde hydro-lyase (adding pyruvate and cyclizing) (EC 4.3.3.7, 4.2.1.52), encoded by NZ_DS362243.1_213307_212456.

Genes: NZ_DS362245.1_37185_34771, NZ_DS362233.1_25842_26834, NZ_DS362243.1_213307_212456